Cardiolipin Biosynthesis CL(i-14:0/i-12:0/a-13:0/18:2(9Z,11Z))[rac] (SMP0432080)

Organism: Mus musculus
Category: Metabolite Pathway / Metabolic

Summary
Cardiolipin (CL) is an important component of the inner mitochondrial membrane where it constitutes about 20% of the total lipid composition. It is essential for the optimal function of numerous enzymes that are involved in mitochondrial energy metabolism (Wikipedia). Cardiolipin biosynthesis occurs mainly in the mitochondria, but there also exists an alternative synthesis route for CDP-diacylglycerol that takes place in the endoplasmic reticulum. This second route may supplement this pathway. All membrane-localized enzymes are coloured dark green in the image. First, dihydroxyacetone phosphate (or glycerone phosphate) from glycolysis is used by the cytosolic enzyme glycerol-3-phosphate dehydrogenase [NAD(+)] to synthesize sn-glycerol 3-phosphate. Second, the mitochondrial outer membrane enzyme glycerol-3-phosphate acyltransferase esterifies an acyl-group to the sn-1 position of sn-glycerol 3-phosphate to form 1-acyl-sn-glycerol 3-phosphate (lysophosphatidic acid or LPA). Third, the enzyme 1-acyl-sn-glycerol-3-phosphate acyltransferase converts LPA into phosphatidic acid (PA or 1,2-diacyl-sn-glycerol 3-phosphate) by esterifying an acyl-group to the sn-2 position of the glycerol backbone. PA is then transferred to the inner mitochondrial membrane to continue cardiolipin synthesis. Fourth, magnesium-dependent phosphatidate cytidylyltransferase catalyzes the conversion of PA into CDP-diacylglycerol. Fifth, CDP-diacylglycerol--glycerol-3-phosphate 3-phosphatidyltransferase synthesizes phosphatidylglycerophosphate (PGP). Sixth, phosphatidylglycerophosphatase and protein-tyrosine phosphatase dephosphorylates PGP to form phosphatidylglycerol (PG). Last, cardiolipin synthase catalyzes the synthesis of cardiolipin by transferring a phosphatidyl group from a second CDP-diacylglycerol to PG. It requires a divalent metal cation cofactor.

References
PMID 3027100, PMID 3755721, PMID 3015943, PMID 1721057, PMID 16682971, PMID 16141072